One subsystem of phaeogem Thalassiosira pseudonana, a genome-scale metabolic model of Thalassiosira pseudonana: 9 reactions and 59 genes.

- β-D-fructofuranose 6-phosphate + diphosphate ⇌ H+ + phosphate + β-D-fructofuranose 1,6-bisphosphate in the cytosol. 6-phosphofructokinase, encoded by (THAPSDRAFT_31232) or (THAPSDRAFT_22213).
- β-D-fructofuranose 1,6-bisphosphate ⇌ D-glyceraldehyde 3-phosphate + glycerone phosphate in the cytosol. fructose-bisphosphate aldolase, encoded by (THAPSDRAFT_11761) or (THAPSDRAFT_10142) or (THAPSDRAFT_22768) or (THAPSDRAFT_9617) or (THAPSDRAFT_270396 and THAPSDRAFT_21748) or (THAPSDRAFT_2049 and THAPSDRAFT_11176).
- D-glyceraldehyde 3-phosphate ⇌ glycerone phosphate in the cytosol. triosephosphate isomerase/glyceraldehyde-3-phosphate dehydrogenase precursor, encoded by (THAPSDRAFT_36462) or (THAPS_30380) or (THAPSDRAFT_28239) or (THAPS_7229 and THAPSDRAFT_40958) or (THAPSDRAFT_28241) or (THAPSDRAFT_25116 and THAPSDRAFT_42577 and THAPSDRAFT_269057 and THAPS_270304) or (THAPSDRAFT_39901) or (THAPSDRAFT_34592).
- D-glyceraldehyde 3-phosphate + phosphate + NAD+ ⇌ H+ + 3-phospho-D-glyceroyl phosphate + NADH in the cytosol. glyceraldehyde-3-phosphate dehydrogenase precursor, encoded by (THAPSDRAFT_31383) or (THAPSDRAFT_34018) or (THAPSDRAFT_28241) or (THAPSDRAFT_28334) or (THAPSDRAFT_28239) or (THAPSDRAFT_35816) or (THAPS_30380).
- 3-phospho-D-glycerate + ATP ⇌ 3-phospho-D-glyceroyl phosphate + ADP in the cytosol. phosphoglycerate kinase, encoded by (THAPSDRAFT_42577 and THAPS_270304) or (THAPSDRAFT_36964) or (THAPSDRAFT_33718) or (THAPSDRAFT_39901) or (THAPSDRAFT_bd1689 and THAPSDRAFT_35810 and THAPSDRAFT_264341) or (THAPSDRAFT_25116 and THAPSDRAFT_269057) or (THAPSDRAFT_263820) or (THAPSDRAFT_25116) or (THAPSDRAFT_25116 and THAPSDRAFT_42577 and THAPSDRAFT_269057 and THAPS_270304) or (THAPSDRAFT_262229) or (THAPSDRAFT_262229 and THAPSDRAFT_35810 and THAPSDRAFT_bd1689 and THAPSDRAFT_264341).
- 2-phospho-D-glycerate ⇌ phosphoenolpyruvate + H2O in the cytosol. enolase, encoded by (THAPSDRAFT_40391) or (THAPSDRAFT_40771).
- H+ + phosphoenolpyruvate + ADP → pyruvate + ATP in the cytosol. pyruvate kinase, encoded by (THAPSDRAFT_4875) or (THAPSDRAFT_31810) or (THAPSDRAFT_40393 and THAPSDRAFT_22345) or (THAPSDRAFT_24770) or (THAPSDRAFT_264583) or (THAPSDRAFT_262963).
- 2-phospho-D-glycerate ⇌ 3-phospho-D-glycerate in the cytosol. phosphoglycerate mutase, encoded by (THAPSDRAFT_30986) or (THAPSDRAFT_11225) or (THAPSDRAFT_17735) or (THAPSDRAFT_260919 and THAPSDRAFT_263035) or (THAPSDRAFT_28350) or (THAPSDRAFT_27850) or (THAPSDRAFT_2376) or (THAPSDRAFT_1302) or (THAPSDRAFT_264296) or (THAPSDRAFT_263425) or (THAPSDRAFT_2595) or (THAPSDRAFT_263397).
- ATP + β-D-fructofuranose 6-phosphate → H+ + ADP + β-D-fructofuranose 1,6-bisphosphate in the cytosol. phosphofructokinase, encoded by (THAPSDRAFT_20804 and THAPSDRAFT_4824 and THAPSDRAFT_6605) or (THAPSDRAFT_8042) or (THAPSDRAFT_31232) or (THAPSDRAFT_22213).

Genes: THAPSDRAFT_31232, THAPSDRAFT_22213, THAPSDRAFT_40391, THAPSDRAFT_40771, THAPSDRAFT_30986, THAPSDRAFT_11225, THAPSDRAFT_17735, THAPSDRAFT_260919, THAPSDRAFT_263035, THAPSDRAFT_28350, THAPSDRAFT_27850, THAPSDRAFT_2376, THAPSDRAFT_1302, THAPSDRAFT_264296, THAPSDRAFT_263425, THAPSDRAFT_2595, THAPSDRAFT_263397, THAPSDRAFT_20804, THAPSDRAFT_4824, THAPSDRAFT_6605, THAPSDRAFT_8042, THAPSDRAFT_11761, THAPSDRAFT_10142, THAPSDRAFT_22768, THAPSDRAFT_9617, THAPSDRAFT_270396, THAPSDRAFT_21748, THAPSDRAFT_2049, THAPSDRAFT_11176, THAPSDRAFT_31383, THAPSDRAFT_34018, THAPSDRAFT_28241, THAPSDRAFT_28334, THAPSDRAFT_28239, THAPSDRAFT_35816, THAPS_30380, THAPSDRAFT_4875, THAPSDRAFT_31810, THAPSDRAFT_40393, THAPSDRAFT_22345, THAPSDRAFT_24770, THAPSDRAFT_264583, THAPSDRAFT_262963, THAPSDRAFT_42577, THAPS_270304, THAPSDRAFT_36964, THAPSDRAFT_33718, THAPSDRAFT_39901, THAPSDRAFT_bd1689, THAPSDRAFT_35810, THAPSDRAFT_264341, THAPSDRAFT_25116, THAPSDRAFT_269057, THAPSDRAFT_263820, THAPSDRAFT_262229, THAPSDRAFT_36462, THAPS_7229, THAPSDRAFT_40958, THAPSDRAFT_34592

Subsystem: glycolysis IV (plant cytosol)